Xylan Metabolism in an organism or community that the file does not name
Subsystem of SRR9222274.asm1 (Gibbons-Lab/2021_microbiome_course_data), a genome-scale metabolic model of an organism or community that the file does not name. It holds 4 reactions and 1 gene.
The model file names no subsystems; reactions are grouped by the subsystem or pathway that their identifiers have in BiGG, VMH, KEGG or MetaCyc, so a group may be only a fragment of its pathway.

1. Alpha-glucuronidase, de-branching xylan (GLCURS1)
   H2O + Xylan (4 backbone units, 1 glcur side chain) ⇌ D-Glucuronate + Xylotetraose  (cytosol)

2. Exo-xylosidase (XYLOS1)
   3 H2O + Xylotetraose ⇌ 4 D-Xylose  (cytosol)
   Genes: k141_225_27

3. Exo-xylosidase (XYLOS2)
   2 H2O + Xylotriose ⇌ 3 D-Xylose  (cytosol)
   Genes: k141_225_27

4. Exo-xylosidase (XYLOS3)
   H2O + Xylobiose ⇌ 2 D-Xylose  (cytosol)
   Genes: k141_225_27